AGORA2 Salmonella enterica subsp enterica serovar Enteritidis str 642046 4 7: Reactions with no subsystem
Organism: Salmonella enterica subsp enterica serovar Enteritidis str 642046 4 7
31 reactions and 21 genes.

- ADP [cytosol] + 4 proton [periplasm] + hydrogenphosphate [cytosol] -> ATP [cytosol] + Water [cytosol] + 3 proton [cytosol]. ATP synthase (four protons for one ATP), periplasmatic, no gene assigned.
- 2 proton [cytosol] + 0.5 O2 [cytosol] + Ubiquinol-8 [cytosol] -> Water [cytosol] + 2 proton [periplasm] + Ubiquinone-8 [cytosol]. cytochrome oxidase bd (ubiquinol-8: 2 protons), periplasmatic, no gene assigned.
- Formate [cytosol] + 3 proton [cytosol] + Ubiquinone-8 [cytosol] -> Carbon dioxide [cytosol] + 2 proton [periplasm] + Ubiquinol-8 [cytosol]. formate dehydrogenase (quinone-8: 2 protons), periplasmatic, no gene assigned.
- 2 Fe2+ + proton + Nicotinamide adenine dinucleotide <-> 2 Fe3+ + Nicotinamide adenine dinucleotide - reduced in the cytosol. Fe2 NAD oxidoreductase, encoded by SEEE4647_RS28060. MetaNetX MNXR7459.
- 0.0079397 10-Formyltetrahydrofolate + 0.0079397 2-Demethylmenaquinone 8 + 0.0079397 5-Methyltetrahydrofolate + 0.0079397 acyl carrier protein + 0.0018061 Peptidoglycan polymer (n subunits) + 0.0079397 Adenosylcobalamin + 0.26756 L-alanine + 0.0079397 S-Adenosyl-L-methionine + 0.1934 L-arginine + 0.14833 L-asparagine + 0.14833 L-aspartate + 41.2914 ATP + 0.0079397 calcium(2+) + 0.0079397 Chloride + 0.0085871 cardiolipin (tetraoctadecanoyl, n-C18:0) + 0.0085871 cardiolipin (14-methyl-hexadecanoyl, anteiso-C17) + 0.0085871 cardiolipin (15-methyl-hexadecanoyl, iso-C17) + 0.0079397 Coenzyme A + 0.0079397 Co2+ + 0.025039 core oligosaccharide lipid A + 0.026124 CTP + 0.0079397 Cu2+ + 0.056954 L-cysteine + 0.012899 dATP + 0.013974 dCTP + 0.013974 dGTP + DNA replication + 0.02504 dTDP-L-rhamnose + 0.012899 dTTP + 0.0079397 Flavin adenine dinucleotide oxidized + 0.0079397 Fe2+ + 0.0079397 Fe3+ + 0.261 L-glutamine + 0.261 L-glutamate + 0.40933 Glycine + 0.0079397 Reduced glutathione + 0.042403 GTP + 41.257 proton + 0.081948 L-histidine + 0.27043 L-isoleucine + 0.0079397 potassium + 0.02504 KDO(2)-lipid IV(A) with laurate + 0.34746 L-leucine + 0.3237 L-lysine + 0.1135 L-methionine + 0.0079397 magnesium + 0.0079397 Mn2+ + 0.0079397 Menaquinone 8 + 0.0079397 Nicotinamide adenine dinucleotide + 0.0079397 Nicotinamide adenine dinucleotide phosphate + 0.0085871 phosphatidylethanolamine (dioctadecanoyl, n-C18:0) + 0.0085871 Phosphatidylethanolamine (14-methyl-hexadecanoyl, anteiso-C17) + 0.0085871 Phosphatidylethanolamine (15-methyl-hexadecanoyl, iso-C17) + 0.0085871 Phosphatidylglycerol (dioctadecanoyl, n-C18:0) + 0.0085871 Phosphatidylglycerol (14-methyl-hexadecanoyl, anteiso-C17) + 0.0085871 Phosphatidylglycerol (15-methyl-hexadecanoyl, iso-C17) + 0.17619 L-phenylalanine + 0.0079397 Protoheme + 0.16103 L-proline + Protein biosynthesis + 0.0079397 Putrescine + 0.0079397 Pyridoxal 5-phosphate + 0.0079397 Ubiquinone-8 + 0.0079397 Riboflavin + RNA transcription + 0.21675 L-serine + 0.0079397 Siroheme + 0.0079397 sulfate + 0.0079397 Spermidine + 0.0079397 5,6,7,8-Tetrahydrofolate + 0.0079397 Thiamine diphosphate + 0.18684 L-threonine + 0.054496 L-tryptophan + 0.11104 L-tyrosine + 0.0018061 Undecaprenyl diphosphate + 0.028225 UTP + 0.30772 L-valine + 0.0079397 Zinc -> 0.0072242 Peptidoglycan polymer (n-1 subunits) + 41.257 ADP + 0.0079397 apoprotein + Produced biomass + 0.0079397 Cobinamide + 0.0079397 5,6-Dimethylbenzimidazole + 45.354 Water + 41.2491 hydrogenphosphate + 0.18489 Diphosphate in the cytosol. bio1, no gene assigned.
- proton + Nicotinamide adenine dinucleotide - reduced + Riboflavin -> Nicotinamide adenine dinucleotide + Reduced riboflavin in the cytosol. flavin reductase (NAD) (EC 1.5.1.36, 1.5.1.41), encoded by SEEE4647_RS44285. MetaNetX MNXR82867.
- Reduced ferredoxin + Nicotinamide adenine dinucleotide phosphate -> Oxidized ferredoxin + proton + Nicotinamide adenine dinucleotide phosphate - reduced in the cytosol. frdo (EC 1.18.1.2), encoded by SEEE4647_RS26670 or WP_000796303.1.
- Hydrogen [cytosol] + 2 proton [cytosol] + Ubiquinone-8 [cytosol] -> 2 proton [periplasm] + Ubiquinol-8 [cytosol]. hydrogenase (ubiquinone-8: 2 protons), periplasmatic, no gene assigned.
- 4.5 proton [cytosol] + Nicotinamide adenine dinucleotide - reduced [cytosol] + Ubiquinone-8 [cytosol] -> 3.5 proton [periplasm] + Nicotinamide adenine dinucleotide [cytosol] + Ubiquinol-8 [cytosol]. NADH dehydrogenase (ubiquinone-8 & 3.5 protons), periplasmatic, no gene assigned.
- 2 proton [cytosol] + Nitrate [cytosol] + Ubiquinol-8 [cytosol] -> Water [cytosol] + 2 proton [periplasm] + Nitrite [cytosol] + Ubiquinone-8 [cytosol]. Nitrate reductase (Ubiquinol-8), periplasmatic, no gene assigned.
- 5 proton + 3 Nicotinamide adenine dinucleotide - reduced + Nitrite -> 2 Water + 3 Nicotinamide adenine dinucleotide + Ammonium in the cytosol. nitrite Reductase (NADH) (EC 1.7.1.15), encoded by 984219.3.1613_51.peg. MetaNetX MNXR83471.
- 5 proton + 3 Nicotinamide adenine dinucleotide phosphate - reduced + Nitrite -> 2 Water + 3 Nicotinamide adenine dinucleotide phosphate + Ammonium in the cytosol. Nitrite reductase (NADP) (EC 1.7.1.4), encoded by 984219.3.1613_51.peg. MetaNetX MNXR83472.
- 6 Ferricytochrome c + 2 Water + Ammonium <-> 6 Ferrocytochrome C + 8 proton + Nitrite in the cytosol. Cytochrome c nitrite reductase (EC 1.7.2.2), encoded by SEEE4647_RS35910. MetaNetX MNXR93873.
- Nitrate [periplasm] + Ubiquinol-8 [cytosol] -> Water [periplasm] + Nitrite [periplasm] + Ubiquinone-8 [cytosol]. Respiratory nitrate reductase, periplasmic (Ubiquinol), periplasmatic, no gene assigned.
- 2 proton [periplasm] + 3 Menaquinol 8 [cytosol] + Nitrite [periplasm] -> 2 Water [periplasm] + 3 Menaquinone 8 [cytosol] + Ammonium [periplasm]. Ammonia-forming cytochrome c nitrite reductase, periplasmic (Menaquinol), periplasmatic, no gene assigned.
- Hydrogen [cytosol] + 2 proton [cytosol] + Menaquinone 8 [cytosol] -> 2 proton [periplasm] + Menaquinol 8 [cytosol]. Hydrogenase (menaquinone8: 2 protons), periplasmatic, no gene assigned.
- 4 proton [cytosol] + Menaquinol 8 [cytosol] + 0.5 O2 [cytosol] -> Water [cytosol] + 4 proton [periplasm] + Menaquinone 8 [cytosol]. Cytochrome oxidase, proton pump (Menaquinol), periplasmatic, no gene assigned.
- 2 proton [cytosol] + Menaquinol 8 [cytosol] + 0.5 O2 [cytosol] -> Water [cytosol] + 2 proton [periplasm] + Menaquinone 8 [cytosol]. cytochrome oxidase bd (menaquinol-8: 2 protons), periplasmatic, no gene assigned.
- Dimethyl sulfoxide + Menaquinol 8 -> Dimethyl sulfide + Water + Menaquinone 8 in the cytosol. Dimethyl sulfoxide reductase (Menaquinol 8) (EC 1.8.5.3), encoded by (SEEE4647_RS35765 or SEEE4647_RS27605 or SEEE4647_RS29235) and (SEEE4647_RS29240 or SEEE4647_RS35760) and (SEEE4647_RS29245 or SEEE4647_RS33175 or SEEE4647_RS35755). MetaNetX MNXR26703.
- Dimethyl sulfoxide [periplasm] + Menaquinol 8 [cytosol] -> Dimethyl sulfide [periplasm] + Water [periplasm] + Menaquinone 8 [cytosol]. Dimethyl sulfoxide reductase (Menaquinol), periplasmatic, no gene assigned.
- 2 proton [cytosol] + Menaquinol 8 [cytosol] + Nitrate [cytosol] -> Water [cytosol] + 2 proton [periplasm] + Menaquinone 8 [cytosol] + Nitrite [cytosol]. Nitrate reductase (Menaquinol-8), periplasmatic, no gene assigned.
- Menaquinol 8 [cytosol] + Nitrate [periplasm] -> Water [periplasm] + Menaquinone 8 [cytosol] + Nitrite [periplasm]. Respiratory nitrate reductase, periplasmic (Menaquinol), periplasmatic, no gene assigned.
- 2 proton [periplasm] + Nitrite [periplasm] + 3 Ubiquinol-8 [cytosol] -> 2 Water [periplasm] + Ammonium [periplasm] + 3 Ubiquinone-8 [cytosol]. Ammonia-forming cytochrome c nitrite reductase, periplasmic (Ubiquinol), periplasmatic, no gene assigned.
- proton + Menaquinol 8 + Trimethylamine N-oxide -> Water + Menaquinone 8 + trimethylamine in the cytosol. Trimethylamine N-oxide reductase (menaquinol 8) (EC 1.6.6.9), encoded by (SEEE4647_RS27605 or SEEE4647_RS29235 or SEEE4647_RS35765) and (SEEE4647_RS29240 or SEEE4647_RS35760) and (SEEE4647_RS33175 or SEEE4647_RS35755 or SEEE4647_RS29245). MetaNetX MNXR26708.
- proton [periplasm] + Menaquinol 8 [cytosol] + Trimethylamine N-oxide [periplasm] -> Water [periplasm] + Menaquinone 8 [cytosol] + trimethylamine [periplasm]. Trimethylamine N-oxide reductase menaquinol 8 (extracellular) irreversible, periplasmatic, no gene assigned.
- 2-Demethylmenaquinol 8 [cytosol] + proton [periplasm] + Trimethylamine N-oxide [periplasm] <-> 2-Demethylmenaquinone 8 [cytosol] + Water [periplasm] + trimethylamine [periplasm]. Trimethylamine N-oxide reductase demethylmenaquinol 8 (extracellular), periplasmatic, no gene assigned.
- 2-Demethylmenaquinone 8 + Hydrogen -> 2-Demethylmenaquinol 8 in the cytosol. Hydrogenase (Demethylmenaquinone-8: 2 protons) (EC 1.12.99.6), encoded by (SEEE4647_RS45835 or SEEE4647_RS27580 or SEEE4647_RS34030) and (SEEE4647_RS27575 or SEEE4647_RS45830 or SEEE4647_RS34045). MetaNetX MNXR69268.
- 2-Demethylmenaquinol 8 + Dimethyl sulfoxide -> 2-Demethylmenaquinone 8 + Dimethyl sulfide + Water in the cytosol. Dimethyl sulfoxide reductase (Demethylmenaquinol 8) (EC 1.8.5.3), encoded by (SEEE4647_RS29235 or SEEE4647_RS27605 or SEEE4647_RS35765) and (SEEE4647_RS29240 or SEEE4647_RS35760) and (SEEE4647_RS35755 or SEEE4647_RS33175 or SEEE4647_RS29245). MetaNetX MNXR26772.
- 2-Demethylmenaquinol 8 [cytosol] + Dimethyl sulfoxide [periplasm] -> 2-Demethylmenaquinone 8 [cytosol] + Dimethyl sulfide [periplasm] + Water [periplasm]. Dimethyl sulfoxide reductase (2-demethylmenaquinone), periplasmatic, no gene assigned.
- 2-Demethylmenaquinol 8 + proton + Trimethylamine N-oxide -> 2-Demethylmenaquinone 8 + Water + trimethylamine in the cytosol. Trimethylamine N-oxide reductase (demethylmenaquinol 8) (EC 1.6.6.9), encoded by (SEEE4647_RS29240 or SEEE4647_RS35760) and (SEEE4647_RS35765 or SEEE4647_RS27605 or SEEE4647_RS29235) and (SEEE4647_RS29245 or SEEE4647_RS33175 or SEEE4647_RS35755). MetaNetX MNXR26771.
- Glycerol 3-phosphate + Chinone <-> Dihydroxyacetone phosphate + Hydroquinone in the cytosol. sn-glycerol 3-phosphate:quinone oxidoreductase, encoded by WP_000448179.1.

Genes: SEEE4647_RS35765, SEEE4647_RS27605, SEEE4647_RS29235, SEEE4647_RS29240, SEEE4647_RS35760, SEEE4647_RS29245, SEEE4647_RS33175, SEEE4647_RS35755, SEEE4647_RS28060, SEEE4647_RS44285, SEEE4647_RS26670, WP_000796303.1, SEEE4647_RS45835, SEEE4647_RS27580, SEEE4647_RS34030, SEEE4647_RS27575, SEEE4647_RS45830, SEEE4647_RS34045, 984219.3.1613_51.peg, SEEE4647_RS35910, WP_000448179.1